AGORA2 Vibrio parahaemolyticus v110: Plant polysaccharide degradation
Organism: Vibrio parahaemolyticus v110
4 reactions and 2 genes.

1. arabinotriose arabinosidase, periplasmatic (ARABASE3epp)
   Arabinotriose + 2 H2O → 3 L-arabinose  (periplasm)

2. a-galactosidase (melibiose) (GALS3), EC 3.2.1.22
   H2O + Melibiose → D-Galactose + D-glucose  (cytosol)
   Genes: WP_023623995.1 or I605_RS0114290
   MetaNetX MNXR93706

3. a-galactosidase (stachyose) (STYSGH), EC 3.2.1.22
   H2O + Stachyose ⇌ D-Galactose + Raffinose  (cytosol)
   Genes: I605_RS0114290 or WP_023623995.1
   MetaNetX MNXR35877

4. Raffinose galactohydrolase (RAFGH), EC 3.2.1.22
   H2O + Raffinose → D-Galactose + Sucrose  (cytosol)
   Genes: WP_023623995.1 or I605_RS0114290
   MetaNetX MNXR32322

Genes: WP_023623995.1, I605_RS0114290